Path2Models BMID000000141225: Taurine and hypotaurine metabolism
Organism: Streptococcus pyogenes serotype M3 (strain SSI-1)
3 reactions and 6 genes.
The model assigns no subsystems; reactions are grouped by the KEGG pathway of their KEGG reaction, so a group may be only a fragment of its pathway. Arrows are two-way because the pipeline did not curate directions.

reaction | equation | compartment | EC | gene rule | PMID
MNXR4502_i: acetyl-CoA:phosphate acetyltransferase | CoA + acetyl phosphate(2-) <=> acetyl-CoA(4-) + phosphate | intracellular | 2.3.1.8 | SPs0988 or MetaCyc_GHDO_1044_MONOMER | -
MNXR390_i: ATP:acetate phosphotransferase | acetyl phosphate(2-) + ADP <=> acetate + ATP | intracellular | 2.7.2.1, 2.7.2.15 | SPs0087 or MetaCyc_GHDO_124_MONOMER or MetaCyc_GHDO_635_MONOMER | -
MNXR621_i: L-Alanine:NAD+ oxidoreductase (deaminating) | H2O + L-alanine zwitterion + NAD(+) <=> H(+) + NADH(2-) + NH4(+) + pyruvate | intracellular | 1.4.1.1 | SPs0321 | -

Genes: SPs0988, MetaCyc_GHDO_1044_MONOMER, SPs0087, MetaCyc_GHDO_124_MONOMER, MetaCyc_GHDO_635_MONOMER, SPs0321